One subsystem of Glutamicibacter_sp_S15_bc15_testmultiplegenomes (TheMEMOLab/SalmonMicrobialGenomeAtlas_SMGA), a genome-scale metabolic model of an organism or community that the file does not name: 8 reactions and 9 genes.
The model file names no subsystems; reactions are grouped by the subsystem or pathway that their identifiers have in BiGG, VMH, KEGG or MetaCyc, so a group may be only a fragment of its pathway.

1. UDP N acetylmuramoyl L alanyl D glutamate L lysine gamma ligase ADP forming, EC 6.3.2.7
   ATP + L-Lysine + UDP-N-acetylmuramoyl-L-alanyl-D-glutamate => H+ + ADP + Phosphate + udpacmaadglys  (cytosol)
   Genes: Glutamicibacter_sp._S15_bc15__testmultiplegenomes.RAST.CDS.2957

2. UDP N acetylmuramoyl L alanyl D glutamyl L lysine alanyl D alanine, EC 6.3.2.10
   ATP + D-Alanyl-D-alanine + UDP-N-acetylmuramoyl-L-alanyl-gamma-D-glutamyl-L-lysine => H+ + ADP + Phosphate + UDP-N-acetylmuramoyl-L-alanyl-gamma-D-glutamyl-L-lysyl-D-alanyl-D-alanine  (cytosol)
   Genes: Glutamicibacter_sp._S15_bc15__testmultiplegenomes.RAST.CDS.2956

3. UDPMurAcoyl L Ala D gamma Glu L Lys D Ala D Ala undecaprenyl phosphate phospho N acetylmuramoyl pentapeptide transferase, EC 2.7.8.13
   UDP-N-acetylmuramoyl-L-alanyl-gamma-D-glutamyl-L-lysyl-D-alanyl-D-alanine + Undecaprenyl phosphate <=> UMP + Undecaprenyl-diphospho-N-acetylmuramoyl-L-alanyl-gamma-D-glutamyl-L-lysyl-D-alanyl-D-alanine  (cytosol)
   Genes: Glutamicibacter_sp._S15_bc15__testmultiplegenomes.RAST.CDS.2955

4. UDP N acetyl D glucosamine N acetyl alpha D muramyloyl L Ala gamma D Glu L Lys D Ala D Ala diphosphoundecaprenol 4 beta N acetylglucosaminlytransferase, EC 2.4.1.227
   UDP-N-acetyl-D-glucosamine + Undecaprenyl-diphospho-N-acetylmuramoyl-L-alanyl-gamma-D-glutamyl-L-lysyl-D-alanyl-D-alanine <=> UDP + Undecaprenyl-diphospho-N-acetylmuramoyl-(N-acetylglucosamine)-L-alanyl-gamma-D-glutamyl-L-lysyl-D-alanyl-D-alanine  (cytosol)
   Genes: Glutamicibacter_sp._S15_bc15__testmultiplegenomes.RAST.CDS.2951

5. Undecaprenyl diphospho N acetylmuramoyl N acetylglucosamine L alanyl gamma D glutamyl L lysyl D alanyl D alanine ammonia ligase ADP forming, EC 6.3.5.-
   ATP + Ammonium + Undecaprenyl-diphospho-N-acetylmuramoyl-(N-acetylglucosamine)-L-alanyl-gamma-D-glutamyl-L-lysyl-D-alanyl-D-alanine => H+ + ADP + Phosphate + Undecaprenyl-diphospho-N-acetylmuramoyl-(N-acetylglucosamine)-L-alanyl-D-isoglutaminyl-L-lysyl-D-alanyl-D-alanine  (cytosol)
   Genes: Glutamicibacter_sp._S15_bc15__testmultiplegenomes.RAST.CDS.2926 or Glutamicibacter_sp._S15_bc15__testmultiplegenomes.RAST.CDS.2932 or Glutamicibacter_sp._S15_bc15__testmultiplegenomes.RAST.CDS.2925

6. UDP N acetylmuramoyl L alanyl gamma D glutamyl meso 2 6 diaminopimeloyl D alanyl D alanine undecaprenyl phosphate phospho N acetylmuramoyl pentapeptide transferase, EC 2.7.8.13
   UDP-N-acetylmuramoyl-L-alanyl-D-glutamyl-meso-2,6-diaminopimeloyl-D-alanyl-D-alanine + Undecaprenyl phosphate <=> UMP + Undecaprenyl-diphospho-N-acetylmuramoyl-L-alanyl-D-glutamyl-meso-2,6-diaminopimeloyl-D-alanyl-D-alanine  (cytosol)
   Genes: Glutamicibacter_sp._S15_bc15__testmultiplegenomes.RAST.CDS.2955

7. UDP N acetyl D glucosamine undecaprenyl diphospho N acetylmuramoyl L alanyl gamma D glutamyl meso 2 6 diaminopimeloyl D alanyl D alanine 4 beta N acetylglucosaminlytransferase, EC 2.4.1.227
   UDP-N-acetyl-D-glucosamine + Undecaprenyl-diphospho-N-acetylmuramoyl-L-alanyl-D-glutamyl-meso-2,6-diaminopimeloyl-D-alanyl-D-alanine <=> UDP + Undecaprenyl-diphospho-N-acetylmuramoyl-(N-acetylglucosamine)-L-ala-D-glu-meso-2,6-diaminopimeloyl-D-ala-D-ala  (cytosol)
   Genes: Glutamicibacter_sp._S15_bc15__testmultiplegenomes.RAST.CDS.2951

8. undecaprenyl diphosphate phosphohydrolase, EC 3.6.1.27
   H2O + Undecaprenyl diphosphate => 2 H+ + Phosphate + Undecaprenyl phosphate  (cytosol)
   Genes: Glutamicibacter_sp._S15_bc15__testmultiplegenomes.RAST.CDS.2379 or Glutamicibacter_sp._S15_bc15__testmultiplegenomes.RAST.CDS.2378

Subsystem: Peptidoglycan biosynthesis